Cardiolipin Biosynthesis CL(20:3(11Z,14Z,17Z)/22:5(4Z,7Z,10Z,13Z,16Z)/18:1(9Z)/16:0) (SMP0340198)

Organism: Mus musculus
Category: Metabolite Pathway / Metabolic

Summary:
Cardiolipin (CL) is an important component of the inner mitochondrial membrane where it constitutes about 20% of the total lipid composition. It is essential for the optimal function of numerous enzymes that are involved in mitochondrial energy metabolism (Wikipedia). Cardiolipin biosynthesis occurs mainly in the mitochondria, but there also exists an alternative synthesis route for CDP-diacylglycerol that takes place in the endoplasmic reticulum. This second route may supplement this pathway. All membrane-localized enzymes are coloured dark green in the image. First, dihydroxyacetone phosphate (or glycerone phosphate) from glycolysis is used by the cytosolic enzyme glycerol-3-phosphate dehydrogenase [NAD(+)] to synthesize sn-glycerol 3-phosphate. Second, the mitochondrial outer membrane enzyme glycerol-3-phosphate acyltransferase esterifies an acyl-group to the sn-1 position of sn-glycerol 3-phosphate to form 1-acyl-sn-glycerol 3-phosphate (lysophosphatidic acid or LPA). Third, the enzyme 1-acyl-sn-glycerol-3-phosphate acyltransferase converts LPA into phosphatidic acid (PA or 1,2-diacyl-sn-glycerol 3-phosphate) by esterifying an acyl-group to the sn-2 position of the glycerol backbone. PA is then transferred to the inner mitochondrial membrane to continue cardiolipin synthesis. Fourth, magnesium-dependent phosphatidate cytidylyltransferase catalyzes the conversion of PA into CDP-diacylglycerol. Fifth, CDP-diacylglycerol--glycerol-3-phosphate 3-phosphatidyltransferase synthesizes phosphatidylglycerophosphate (PGP). Sixth, phosphatidylglycerophosphatase and protein-tyrosine phosphatase dephosphorylates PGP to form phosphatidylglycerol (PG). Last, cardiolipin synthase catalyzes the synthesis of cardiolipin by transferring a phosphatidyl group from a second CDP-diacylglycerol to PG. It requires a divalent metal cation cofactor.

References:
PMID 3027100, PMID 3755721, PMID 3015943, PMID 1721057, PMID 16682971, PMID 16141072